Citric acid cycle in Salmonella enterica subsp enterica serovar Enteritidis str 629164 26
Subsystem of AGORA2 Salmonella enterica subsp enterica serovar Enteritidis str 629164 26, a genome-scale metabolic model of Salmonella enterica subsp enterica serovar Enteritidis str 629164 26, version 2.01. It holds 22 reactions and 34 genes.

1. aconitase (half-reaction A, Citrate hydro-lyase) (ACONTa), EC 4.2.1.3
   Citrate <-> cis-Aconitate + H2O  (cytosol)
   Genes: SEEE6426_RS32225 or (SEEE6426_RS34100 and SEEE6426_RS34100)
   MetaNetX MNXR443

2. aconitase (half-reaction B, Isocitrate hydro-lyase) (ACONTb), EC 4.2.1.3
   cis-Aconitate + H2O <-> Isocitrate  (cytosol)
   Genes: SEEE6426_RS32225 or (SEEE6426_RS34100 and SEEE6426_RS34100)
   MetaNetX MNXR30609

3. isocitrate dehydrogenase NAD irreversible (ICDHxi)
   Isocitrate + NAD+ -> 2-Oxoglutarate + CO2 + NADH  (cytosol)

4. 2-oxoglutarate dehydrogenase (r0163c), EC 1.2.4.2
   2-Oxoglutarate + H+ + Thiamine diphosphate -> 3-Carboxy-1-hydroxypropyl-ThPP + CO2  (cytosol)
   Genes: 910416.3.1899_13.peg or 910416.3.3798_11.peg or 910416.3.3799_12.peg
   MetaNetX MNXR70375

5. 3-Carboxy-1-hydroxypropyl-ThPP:lipoamide (3CARLPDH), EC 1.2.4.2
   3-Carboxy-1-hydroxypropyl-ThPP + lipoamide <-> S-Succinyldihydrolipoamide + Thiamine diphosphate  (cytosol)
   Genes: 910416.3.1899_13.peg or 910416.3.3798_11.peg or 910416.3.3799_12.peg
   MetaNetX MNXR79613

6. Isocitrate Dehydrogenase (NADP) (ICDHy), EC 1.1.1.42
   Isocitrate + NADP+ -> 2-Oxoglutarate + CO2 + NADPH  (cytosol)
   Genes: 910416.3.947_7.peg

7. Isocitrate lyase (ICL), EC 4.1.3.1
   Isocitrate -> glyoxylate + Succinate  (cytosol)
   Genes: 910416.3.1185_41.peg
   MetaNetX MNXR31733

8. succinate dehydrogenase (SUCD1i)
   FAD + Succinate -> FADH2 + Fumarate  (cytosol)

9. fumarate reductase (FRD2), EC 1.3.99.1
   Fumarate + Menaquinol 8 -> Menaquinone 8 + Succinate  (cytosol)
   Genes: 910416.3.1330_26.peg or 910416.3.1331_24.peg
   MetaNetX MNXR26704

10. succinate dehydrogenase (irreversible) (menaquinone8) (SUCDimq)
   Menaquinone 8 + Succinate -> Fumarate + Menaquinol 8  (cytosol)
   Genes: 910416.3.3794_29.peg or 910416.3.3795_33.peg

11. fumarate reductase (FRD3), EC 1.3.99.1
   2-Demethylmenaquinol 8 + Fumarate -> 2-Demethylmenaquinone 8 + Succinate  (cytosol)
   Genes: 910416.3.1330_26.peg or 910416.3.1331_24.peg
   MetaNetX MNXR69006

12. succinate dehydrogenase (irreversible) (SUCDi), EC 1.3.5.2
   Ubiquinone-8 + Succinate -> Fumarate + Ubiquinol-8  (cytosol)
   Genes: 910416.3.3794_29.peg or 910416.3.3795_33.peg
   MetaNetX MNXR69008

13. fumarate reductase (FRD7), EC 1.3.99.1
   Fumarate + Ubiquinol-8 -> Ubiquinone-8 + Succinate  (cytosol)

14. succinyl-CoA synthetase (ADP-forming) (SUCOAS), EC 6.2.1.5
   ATP + CoA + Succinate <-> ADP + phosphate + Succinyl-CoA  (cytosol)
   Genes: 910416.3.3800_21.peg or 910416.3.3801_20.peg
   MetaNetX MNXR4958

15. succinyl-CoA:enzyme N6-(dihydrolipoyl)lysine S-succinyltransferase, irreversible (r0556ci)
   dihydrolipoamide + Succinyl-CoA -> S-Succinyldihydrolipoamide + CoA  (cytosol)
   Genes: 910416.3.1899_13.peg or 910416.3.3798_11.peg or 910416.3.3799_12.peg

16. Fumarase (FUM), EC 4.2.1.2
   Fumarate + H2O <-> L-malate  (cytosol)
   Genes: 910416.3.1291_35.peg or 910416.3.1316_36.peg or 910416.3.2016_34.peg or 910416.3.2017_36.peg
   Rhea 12463; KEGG R01082; MetaNetX MNXR99705

17. Malate Dehydrogenase (MDH), EC 1.1.1.299, 1.1.1.37
   L-malate + NAD+ <-> H+ + NADH + Oxaloacetate  (cytosol)
   Genes: 910416.3.4314_38.peg or 910416.3.4600_38.peg
   Rhea 21435; KEGG R00342; MetaNetX MNXR101439

18. Oxaloacetate synthase, reversible (OAASr), EC 2.3.3.1, 2.3.3.3, 4.1.3.7
   Citrate + CoA + H+ <-> Acetyl-CoA + H2O + Oxaloacetate  (cytosol)
   Genes: 910416.3.3793.peg
   MetaNetX MNXR1298

19. phosphoenolpyruvate carboxykinase (PPCK), EC 4.1.1.49
   ATP + Oxaloacetate -> ADP + CO2 + Phosphoenolpyruvate  (cytosol)
   Genes: SEEE6426_RS27065

20. malic enzyme (NAD) (ME1), EC 1.1.1.38
   L-malate + NAD+ -> CO2 + NADH + Pyruvate  (cytosol)
   Genes: SEEE6426_RS33270
   MetaNetX MNXR3470

21. Citrate Lyase (CITL), EC 4.1.3.6
   Citrate -> Acetate + Oxaloacetate  (cytosol)
   Genes: (SEEE6426_RS32720 or SEEE6426_RS40590) or (SEEE6426_RS40585 or SEEE6426_RS32715) or (SEEE6426_RS32725 or SEEE6426_RS40595)
   Rhea 10763; KEGG R00362; MetaNetX MNXR96731

22. succinate dehyrdogenase (SUCD4), EC 1.3.99.1
   FADH2 + Ubiquinone-8 <-> FAD + Ubiquinol-8  (cytosol)
   Genes: ((SEEE6426_RS41080 or SEEE6426_RS29655) and (SEEE6426_RS29650 or SEEE6426_RS41085)) or SEEE6426_RS41070 or SEEE6426_RS41075
   MetaNetX MNXR84240